A KEGG organism pathway
Organism: Sulfitobacter sp. LC.270.F.C4 (Prokaryotes > Bacteria > Alphaproteobacteria > Sulfitobacter)
Genes are placed on KEGG's reference pathway by orthology. The organism may not use every step.
Only part of this genome's gene assignments is listed here.

## Genes
* trpE (R1T45_14550): anthranilate synthase component I [K01657; EC 4.1.3.27]
* secG (R1T45_10640): preprotein translocase subunit SecG [K03075]
* secY (R1T45_07865): preprotein translocase subunit SecY [K03076]

The pathway described above: Quorum sensing - Sulfitobacter sp. LC.270.F.C4
KEGG pathway slcz02024
Class: Cellular Processes > Cellular community - prokaryotes

Quorum sensing (QS) is a regulatory system that allows bacteria to share information about cell density and adjust gene expression accordingly. All QS bacteria produce and release chemical signal molecules called autoinducers (AIs) that increase in concentration as a function of cell density. The most commonly studied AIs belong to one of the following three categories: acylated homoserine lactones, also referred to as AI-1, used by Gram-negative bacteria; peptide signals, used by Gram-positive bacteria; and AI-2, used by both Gram-negative and Gram-positive bacteria. QS can be divided into at least 4 steps: production of AIs by the bacterial cell; release of AIs, either actively or passively, into the surrounding environment; recognition of AIs by specific receptors; and leading to changes in gene regulation once they exceed a threshold concentration. The processes controlled by QS include virulence, competence, conjugation, antibiotic production, motility, sporulation, and biofilm formation.
